One subsystem of Lactobacillus kunkeei strain AR114 (Tjmoutinho/Lactobacillus), a genome-scale metabolic model of Apilactobacillus kunkeei: 4 reactions and 4 genes.
The model file names no subsystems; reactions are grouped by the subsystem or pathway that their identifiers have in BiGG, VMH, KEGG or MetaCyc, so a group may be only a fragment of its pathway.

- Palmitoyl-CoA + Retinol <-> CoA + Retinol palmitate in the cytosol. Palmitoyl-CoA:retinol O-acyltransferase (EC 2.3.1.76), encoded by 148814_._6_._peg_._1087.
- Retinol + Acyl-CoA <-> CoA + H+ + Retinyl ester in the cytosol. Acyl-CoA:retinol O-acyltransferase (EC 2.3.1.76), encoded by 148814_._6_._peg_._1087.
- NAD + Retinol <-> NADH + H+ + Retinal in the cytosol. Retinol:NAD+ oxidoreductase (EC 1.1.1.1, 1.1.1.105), encoded by 148814_._6_._peg_._1377 or 148814_._6_._peg_._688 or 148814_._6_._peg_._968.
- Palmitoyl-CoA + 11-cis-Retinol <-> CoA + 11-cis-Retinyl palmitate in the cytosol. Palmitoyl-CoA:retinol O-acyltransferase (EC 2.3.1.76), encoded by 148814_._6_._peg_._1087.

Subsystem: Retinol metabolism